Cysteine Metabolism in an organism or community that the file does not name
Subsystem of iGint (maureencarey/paradigm), a genome-scale metabolic model of an organism or community that the file does not name. It holds 10 reactions.
The model file names no subsystems; reactions are grouped by the subsystem or pathway that their identifiers have in BiGG, VMH, KEGG or MetaCyc, so a group may be only a fragment of its pathway.

1. Alanyl aminopeptidase (cys-gly) (AMPTASECG), EC 3.4.11.1, 3.4.11.2, 3.4.13.18, 3.4.11.23, 3.4.13.-
   Cys Gly + H2O → L-Cysteine + Glycine  (cytoplasm)
   Rhea 28784, 28785; KEGG R00899; MetaNetX MNXR95828

2. Cysteine transaminase (CYSTA), EC 2.6.1.3, 2.6.1.1
   2-Oxoglutarate + L-Cysteine → L-Glutamate + Mercaptopyruvate  (cytoplasm)
   Rhea 17444, 17441; KEGG R00896, R00895; MetaNetX MNXR96990

3. Aspartate aminotransferase, cysteine forming (CYSATmc), EC 2.6.1.3, 2.6.1.1
   L-Glutamate + Mercaptopyruvate → 2-Oxoglutarate + L-Cysteine  (cytoplasm)
   Rhea 17444, 17441; KEGG R00896, R00895; MetaNetX MNXR96990

4. L-Cysteate:2-oxoglutarate aminotransferase (LCYSTAT), EC 2.6.1.1
   L-Cysteate + 2-Oxoglutarate → 3-Sulfopyruvate + L-Glutamate  (cytoplasm)
   KEGG R02433; MetaNetX MNXR95161

5. Aspartate aminotransferase, cysteine forming, mitochondria (CYSATc), EC 2.6.1.3, 2.6.1.1
   L-Glutamate + Mercaptopyruvate → 2-Oxoglutarate + L-Cysteine  (cytoplasm)
   Rhea 17444, 17441; KEGG R00896, R00895; MetaNetX MNXR96990

6. Aspartate aminotransferase, glutamate forming (AATGc), EC 2.6.1.1
   3-Sulfino-L-alanine + 2-Oxoglutarate → 3-Sulfinopyruvate + L-Glutamate  (cytoplasm)
   MetaNetX MNXR94980

7. Aspartate aminotransferase, glutamate forming, mitochondria (AATGmc), EC 2.6.1.1
   3-Sulfino-L-alanine + 2-Oxoglutarate → 3-Sulfinopyruvate + L-Glutamate  (cytoplasm)
   MetaNetX MNXR94980

8. Sulfate adenyltransferase (SADT2), EC 2.7.7.4
   ATP + GTP + H2O + Sulfate → Adenosine 5'-phosphosulfate + GDP + Phosphate + Diphosphate  (cytoplasm)
   MetaNetX MNXR104241

9. Adenylyl-sulfate kinase (ADSK), EC 2.7.1.25
   Adenosine 5'-phosphosulfate + ATP → ADP + H+ + 3'-Phosphoadenylyl sulfate  (cytoplasm)
   Rhea 24152, 24154; KEGG R00509; MetaNetX MNXR95159

10. Phosphoadenylyl-sulfate reductase (glutaredoxin) (PAPSR2), EC 1.8.4.8
   Glutaredoxin (reduced) + 3'-Phosphoadenylyl sulfate → Glutaredoxin (oxidized) + 2 H+ + Adenosine 3',5'-bisphosphate + Sulfite  (cytoplasm)
   MetaNetX MNXR102377